A KEGG organism pathway
Organism: Microbulbifer sp. SH-1 (Prokaryotes > Bacteria > other Gammaproteobacteria > Microbulbifer)
Genes are placed on KEGG's reference pathway by orthology. The organism may not use every step.
Only part of this genome's gene assignments is listed here.

Reaction sequence 1 (genes listed for only part of it):
1. alpha-D-Glucose => alpha-D-Glucose 6-phosphate. ATP + alpha-D-Glucose <=> ADP + alpha-D-Glucose 6-phosphate (R01786, EC 2.7.1.2). Catalysed by glucokinase: glk (GNX18_11035).
2. alpha-D-Glucose 6-phosphate <=> D-Fructose 6-phosphate. Reaction R13199.
3. D-Fructose 6-phosphate => D-Fructose 1,6-bisphosphate. ATP + D-Fructose 6-phosphate <=> ADP + D-Fructose 1,6-bisphosphate (R00756, EC 2.7.1.11). Catalysed by ATP-dependent phosphofructokinase / diphosphate-dependent phosphofructokinase: GNX18_00140.
4. D-Fructose 1,6-bisphosphate <=> Glycerone phosphate + D-Glyceraldehyde 3-phosphate. Reaction R01068.
5. Glycerone phosphate <=> D-Glyceraldehyde 3-phosphate. Reaction R01015.
6. D-Glyceraldehyde 3-phosphate <=> 3-Phospho-D-glyceroyl phosphate. D-Glyceraldehyde 3-phosphate + Orthophosphate + NAD+ <=> 3-Phospho-D-glyceroyl phosphate + NADH + H+ (R01061, EC 1.2.1.12). Catalysed by glyceraldehyde 3-phosphate dehydrogenase (phosphorylating): gap (GNX18_08600).
7. 3-Phospho-D-glyceroyl phosphate <=> 3-Phospho-D-glycerate. ATP + 3-Phospho-D-glycerate <=> ADP + 3-Phospho-D-glyceroyl phosphate (R01512, EC 2.7.2.3). Catalysed by phosphoglycerate kinase: pgk (GNX18_15920).
8. 3-Phospho-D-glycerate <=> 2-Phospho-D-glycerate. 2-Phospho-D-glycerate <=> 3-Phospho-D-glycerate (R01518, EC 5.4.2.12). Catalysed by 2,3-bisphosphoglycerate-independent phosphoglycerate mutase: GNX18_15185.
9. 2-Phospho-D-glycerate <=> Phosphoenolpyruvate. Reaction R00658.
10. Phosphoenolpyruvate => Pyruvate. ATP + Pyruvate <=> ADP + Phosphoenolpyruvate (R00200, EC 2.7.1.40). Catalysed by pyruvate kinase: pyk (GNX18_08595), pyk (GNX18_09625).

Reaction sequence 2:
1. Pyruvate + Thiamin diphosphate => 2-(alpha-Hydroxyethyl)thiamine diphosphate. Pyruvate + Thiamin diphosphate <=> 2-(alpha-Hydroxyethyl)thiamine diphosphate + CO2 (R00014, EC 1.2.4.1). Catalysed by pyruvate dehydrogenase E1 component: aceE (GNX18_19005).
2. 2-(alpha-Hydroxyethyl)thiamine diphosphate + Enzyme N6-(lipoyl)lysine <=> [Dihydrolipoyllysine-residue acetyltransferase] S-acetyldihydrolipoyllysine + Thiamin diphosphate (R03270, EC 1.2.4.1). Catalysed by pyruvate dehydrogenase E1 component: aceE.
3. [Dihydrolipoyllysine-residue acetyltransferase] S-acetyldihydrolipoyllysine <=> Acetyl-CoA + Enzyme N6-(dihydrolipoyl)lysine. Acetyl-CoA + Enzyme N6-(dihydrolipoyl)lysine <=> CoA + [Dihydrolipoyllysine-residue acetyltransferase] S-acetyldihydrolipoyllysine (R02569, EC 2.3.1.12). Catalysed by pyruvate dehydrogenase E2 component (dihydrolipoyllysine-residue acetyltransferase): aceF (GNX18_19010).
  Alternative to steps 1-3: Pyruvate => Acetyl-CoA. Pyruvate + CoA + NAD+ <=> Acetyl-CoA + CO2 + NADH + H+ (R00209, EC 1.2.1.104). Catalysed by pyruvate dehydrogenase E1 component: aceE; dihydrolipoyl dehydrogenase: lpdA (GNX18_01020); pyruvate dehydrogenase E2 component (dihydrolipoyllysine-residue acetyltransferase): aceF.
4. Enzyme N6-(dihydrolipoyl)lysine <=> Enzyme N6-(lipoyl)lysine. Enzyme N6-(dihydrolipoyl)lysine + NAD+ <=> Enzyme N6-(lipoyl)lysine + NADH + H+ (R07618, EC 1.8.1.4). Catalysed by dihydrolipoyl dehydrogenase: lpdA.

Further reactions:
  beta-D-Glucose => beta-D-Glucose 6-phosphate. ATP + beta-D-Glucose <=> ADP + beta-D-Glucose 6-phosphate (R01600, EC 2.7.1.2). Catalysed by glucokinase: glk.
  D-Fructose 6-phosphate <=> D-Fructose 1,6-bisphosphate. Diphosphate + D-Fructose 6-phosphate <=> Orthophosphate + D-Fructose 1,6-bisphosphate (R00764, EC 2.7.1.90). Catalysed by ATP-dependent phosphofructokinase / diphosphate-dependent phosphofructokinase: GNX18_00140.
  Pyruvate <=> Phosphoenolpyruvate. ATP + Pyruvate + H2O <=> AMP + Phosphoenolpyruvate + Orthophosphate (R00199, EC 2.7.9.2). Catalysed by pyruvate, water dikinase: ppsA (GNX18_04790), ppsA (GNX18_05145).
  Acetate => Acetyl-CoA. ATP + Acetate + CoA <=> AMP + Diphosphate + Acetyl-CoA (R00235, EC 6.2.1.1). Catalysed by acetyl-CoA synthetase: acs (GNX18_08285).

This pathway is Glycolysis / Gluconeogenesis - Microbulbifer sp. SH-1.
KEGG pathway micl00010
Class: Metabolism > Carbohydrate metabolism

Glycolysis is the process of converting glucose into pyruvate and generating small amounts of ATP (energy) and NADH (reducing power). It is a central pathway that produces important precursor metabolites: six-carbon compounds of glucose-6P and fructose-6P and three-carbon compounds of glycerone-P, glyceraldehyde-3P, glycerate-3P, phosphoenolpyruvate, and pyruvate. Acetyl-CoA, another important precursor metabolite, is produced by oxidative decarboxylation of pyruvate. When the enzyme genes of this pathway are examined in completely sequenced genomes, the reaction steps of three-carbon compounds from glycerone-P to pyruvate form a conserved core module, which is found in almost all organisms and which sometimes contains operon structures in bacterial genomes. Gluconeogenesis is a synthesis pathway of glucose from noncarbohydrate precursors. It is essentially a reversal of glycolysis with minor variations of alternative paths.

Modules complete in this genome:
  Glycolysis, core module involving three-carbon compounds (M00002)
  Glycolysis (Embden-Meyerhof pathway), glucose => pyruvate (M00001)
  Pyruvate oxidation, pyruvate => acetyl-CoA (M00307)
